Organism: Rattus norvegicus
Category: Metabolic
Propagated by homology from PW020606

Summary:
A triglyceride (TG, triacylglycerol, TAG, or triacylglyceride) is an ester derived from glycerol and three fatty acids. Triglycerides are the main constituents of body fat in humans and other animals, as well as vegetable fat. They are also present in the blood to enable the bidirectional transference of adipose fat and blood glucose from the liver, and are a major component of human skin oils. (Wikipedia) De novo biosynthesis of triglycerides is also known as the phosphatidic acid pathway, and it is mainly associated with the liver and adipose tissue. All membrane-localized enzymes are coloured dark green in the image. First, dihydroxyacetone phosphate (or glycerone phosphate) from glycolysis is used by the cytosolic enzyme glycerol-3-phosphate dehydrogenase [NAD(+)] to synthesize sn-glycerol 3-phosphate. Second, the mitochondrial outer membrane enzyme glycerol-3-phosphate acyltransferase esterifies an acyl-group to the sn-1 position of sn-glycerol 3-phosphate to form 1-acyl-sn-glycerol 3-phosphate (lysophosphatidic acid or LPA). The next three steps are localized to the endoplasmic reticulum membrane. The enzyme 1-acyl-sn-glycerol-3-phosphate acyltransferase converts LPA into phosphatidic acid (1,2-diacyl-sn-glycerol 3-phosphate) by esterifying an acyl-group to the sn-2 position of the glycerol backbone. Next, magnesium-dependent phosphatidate phosphatase catalyzes the conversion of phosphatidic acid into diacylglycerol. Last, the enzyme diacylglycerol O-acyltransferase synthesizes triacylglycerol from diacylglycerol and a fatty acyl-CoA.

Reactions among these elements:
1. Dihydroxyacetone phosphate + NADH => Glycerol 3-phosphate + NAD; catalyst: Glycerol-3-phosphate dehydrogenase [NAD(+)], cytoplasmic
2. Docosanoyl-CoA + Glycerol 3-phosphate => Coenzyme A + LysoPA(22:0/0:0); catalyst: Glycerol-3-phosphate acyltransferase (Gpat2)
3. LysoPA(22:0/0:0) + Gondoyl-CoA => Coenzyme A + PA(22:0/20:1(11Z)); catalyst: 1-Acyl-sn-glycerol-3-phosphate acyltransferase
4. PA(22:0/20:1(11Z)) + Water => DG(22:0/20:1(11Z)/0:0) + Phosphate; catalyst: Phosphatidate phosphatase
5. DG(22:0/20:1(11Z)/0:0) + γ-Linolenoyl-CoA => TG(22:0/20:1(11Z)/18:3(6Z,9Z,12Z)) + Coenzyme A; catalyst: Diacylglycerol O-acyltransferase

Proteins:
Glycerol-3-phosphate dehydrogenase [NAD(+)], cytoplasmic (Gpd1, Q5I0F4)

Metabolites:
Coenzyme A; DG(22:0/20:1(11Z)/0:0); Dihydroxyacetone phosphate; Docosanoyl-CoA; Glycerol 3-phosphate; Gondoyl-CoA; Hydrogen Ion; LysoPA(22:0/0:0); NAD; NADH; PA(22:0/20:1(11Z)); Phosphate; TG(22:0/20:1(11Z)/18:3(6Z,9Z,12Z)); Water; γ-Linolenoyl-CoA

Pathway: De Novo Triacylglycerol Biosynthesis TG(22:0/20:1(11Z)/18:3(6Z,9Z,12Z)) (PW171252)